One subsystem of Path2Models BMID000000142058, a genome-scale metabolic model of Sulfolobus islandicus (strain HVE10/4): 6 reactions and 1 gene.
The model assigns no subsystems; reactions are grouped by the KEGG pathway of their KEGG reaction, so a group may be only a fragment of its pathway. Arrows are two-way because the pipeline did not curate directions.

reaction | equation | compartment | EC | gene rule | PMID
4-carboxymethylenebut-2-en-4-olide lactonohydrolase | H2O + trans-dienelactone <-> H(+) + maleylacetate | intracellular | 3.1.1.45 | SIH_RS04530 [SiH_0862] | -
4-Carboxymethylenebut-2-en-4-olide lactonohydrolase | H2O + 4-carboxylatomethylenebut-2-en-4-olide <-> H(+) + maleylacetate | intracellular | 3.1.1.45 | SIH_RS04530 [SiH_0862] | -
4-carboxymethylenebut-2-en-4-olide lactonohydrolase | H2O + 2,5-dichloro-trans-dienelactone <-> H(+) + 2,5-dichloro-4-oxohex-2-enedioate(2-) | intracellular | 3.1.1.45 | SIH_RS04530 [SiH_0862] | -
R05511 | H2O + cis-2-chloro-4-carboxylatomethylenebut-2-en-1,4-olide <-> H(+) + 2-chloromaleylacetate | intracellular | 3.1.1.45 | SIH_RS04530 [SiH_0862] | -
Protoanemonin lactonohydrolase | H2O + protoanemonin <-> H(+) + cis-Acetylacrylate | intracellular | 3.1.1.45 | SIH_RS04530 [SiH_0862] | -
2,3,5-trichlorodienelactone lactonohydrolase | H2O + 2,3,5-Trichlorodienelactone <-> H(+) + 2,3,5-trichloromaleylacetic acid | intracellular | 3.1.1.45 | SIH_RS04530 [SiH_0862] | -

Subsystem: Chlorocyclohexane and chlorobenzene degradation